# Cardiolipin Biosynthesis CL(i-14:0/17:0/17:0/17:0) (SMP0317433)

Organism: Mus musculus
Category: Metabolite Pathway / Metabolic

## Summary
Cardiolipin (CL) is an important component of the inner mitochondrial membrane where it constitutes about 20% of the total lipid composition. It is essential for the optimal function of numerous enzymes that are involved in mitochondrial energy metabolism (Wikipedia). Cardiolipin biosynthesis occurs mainly in the mitochondria, but there also exists an alternative synthesis route for CDP-diacylglycerol that takes place in the endoplasmic reticulum. This second route may supplement this pathway. All membrane-localized enzymes are coloured dark green in the image. First, dihydroxyacetone phosphate (or glycerone phosphate) from glycolysis is used by the cytosolic enzyme glycerol-3-phosphate dehydrogenase [NAD(+)] to synthesize sn-glycerol 3-phosphate. Second, the mitochondrial outer membrane enzyme glycerol-3-phosphate acyltransferase esterifies an acyl-group to the sn-1 position of sn-glycerol 3-phosphate to form 1-acyl-sn-glycerol 3-phosphate (lysophosphatidic acid or LPA). Third, the enzyme 1-acyl-sn-glycerol-3-phosphate acyltransferase converts LPA into phosphatidic acid (PA or 1,2-diacyl-sn-glycerol 3-phosphate) by esterifying an acyl-group to the sn-2 position of the glycerol backbone. PA is then transferred to the inner mitochondrial membrane to continue cardiolipin synthesis. Fourth, magnesium-dependent phosphatidate cytidylyltransferase catalyzes the conversion of PA into CDP-diacylglycerol. Fifth, CDP-diacylglycerol--glycerol-3-phosphate 3-phosphatidyltransferase synthesizes phosphatidylglycerophosphate (PGP). Sixth, phosphatidylglycerophosphatase and protein-tyrosine phosphatase dephosphorylates PGP to form phosphatidylglycerol (PG). Last, cardiolipin synthase catalyzes the synthesis of cardiolipin by transferring a phosphatidyl group from a second CDP-diacylglycerol to PG. It requires a divalent metal cation cofactor.

## References
PMID 3027100, PMID 3755721, PMID 3015943, PMID 1721057, PMID 16682971, PMID 16141072